output_orthofinder_from_LF82 (PaulineGHG/aucomana): Ac/N-end rule pathway
Organism: an organism or community that the file does not name
6 reactions and 1 gene.

1. Methionine aminopeptidase (RXN-17873)
   an N-terminal-L-methionyl-L-alanyl-[protein] + H2O → an N-terminal L-alanyl-[protein] + L-methionine  (cytosol)
   Genes: SF0158

2. Methionine aminopeptidase (RXN-17874)
   an N-terminal-L-methionyl-L-cysteinyl-[protein] + H2O → an N-terminal L-cysteinyl-[protein] + L-methionine  (cytosol)
   Genes: SF0158

3. Methionine aminopeptidase (RXN-17875)
   an N-terminal-L-methionyl-glycyl-[protein] + H2O → an N-terminal glycyl-[protein] + L-methionine  (cytosol)
   Genes: SF0158

4. Methionine aminopeptidase (RXN-17876)
   an N-terminal-L-methionyl-L-seryl-[protein] + H2O → an N-terminal L-seryl-[protein] + L-methionine  (cytosol)
   Genes: SF0158

5. Methionine aminopeptidase (RXN-17877)
   an N-terminal-L-methionyl-L-threonyl-[protein] + H2O → an N-terminal L-threonyl-[protein] + L-methionine  (cytosol)
   Genes: SF0158

6. Methionine aminopeptidase (RXN-17878)
   an N-terminal-L-methionyl-L-valyl-[protein] + H2O → an N-terminal L-valyl-[protein] + L-methionine  (cytosol)
   Genes: SF0158